AGORA2 Bacillus cereus LCT BC244: Geraniol degradation
Organism: Bacillus cereus LCT BC244
3 reactions and 8 genes.

1. geranyl-diphosphate diphosphate-lyase [(3R)-linalool-forming]
   Geranyl diphosphate + H2O ⇌ (3R)-Linalool + Diphosphate  (cytosol)
   Genes: WP_000684755.1 or UWI_RS0116525

2. geranial:NAD+ oxidoreductase
   H2O + NAD+ + trans-Citral ⇌ Geranic acid + 2 H+ + NADH  (cytosol)
   Genes: UWI_RS0112525 or WP_001290631.1 or UWI_RS0106185 or WP_000414848.1

3. 3-hydroxy-5-methylhex-4-enoyl-CoA:NAD+ oxidoreductase
   3-Hydroxy-5-methylhex-4-enoyl-CoA + NAD+ ⇌ 5-Methyl-3-oxo-4-hexenoyl-CoA + H+ + NADH  (cytosol)
   Genes: UWI_RS0123465 or WP_000486352.1